exchange/demand reaction in an organism or community that the file does not name
Subsystem of iFpraus_v_1_0 (TimBlokker/Metabolic_modeling), a genome-scale metabolic model of an organism or community that the file does not name. It holds 157 reactions.

Boundary reactions, cytoplasm, leaves the system: 4-Hydroxy-benzyl alcohol; Aminoacetaldehyde; 4-hydroxy-5-methyl-3(2H)-furanone; Hydroquinone; Sodium; Selenophosphate.

Boundary reactions, extracellular, both ways: (S)-3-Methyl-2-oxopentanoate; 4-Aminobenzoate; 5-Oxoproline; L-cysteate(1-); L-cystine; Acetate; N-Acyl-L-aspartate; N-Acetyl-D-galactosamine; Dimer GalNAc-GlcA; N-Acetyl-D-glucosamine; N-Acetyl-L-glutamate; N-Acetylneuraminate; Adenine; Adenosylcobalamin; D-Alanine; L-Alanine; D-Alanyl-D-alanine; L-alanyl-L-aspartate; L-alanyl-L-glutamine; L-alanyl-L-glutamate; L-alanylglycine; L-alanyl-L-histidine; L-alanyl-L-leucine; L-alanyl-L-threonine; L-Arabinose; L-Arginine; L-Asparagine; arsenite; arsenate; L-Aspartate; Biotin; Butyrate (n-C4:0); butanesulfonate; Calcium; Cob(I)alamin; Cob(II)alamin; Cadmium; cellobiose; Cys-Gly; Citrate; Chloride; CO2; Co2+; Capsular polysaccharide (F. prausnitzii, putative); Cu2+; L-Cysteine; (S)-Dihydroorotate; ethanesulfonate; Fe2+; Fe3+; Fe(III)dicitrate; Folate; Formate; D-Fructose; Fumarate; D-Galactose; D-Galacturonate; D-Glucosamine; D-Glucose; D-Glucuronate; L-Glutamine; L-Glutamate; Glycine; Glycyl-L-asparagine; Glycyl-L-aspartate; Glycerol 3-phosphate; (R)-Glycerate; Glycyl-L-glutamine; Glycyl-L-glutamate; Glycyl-glycine; Glycylleucine; Glycyl-L-methionine; Glycylphenylalanine; Glycylproline; Glycyl-L-tyrosine; Oxidized glutathione; Reduced glutathione; Guanine; proton; H2O; Hydrogen sulfide; Hg2+; L-Histidine; Hypoxanthine; L-Isoleucine; Inosine; Chicory inulin, 30 monosaccharide units (29 fru, 1 glc) on average; Isethionic acid; potassium; Kestose (2 fru, 1 glc inulin-type fructo-oligosaccharide); Kestopentaose (4 fru, 1 glc inulin-type fructo-oligosaccharide); Kestotetraose (3 fru, 1 glc inulin-type fructo-oligosaccharide); D-Lactate; Lactose; L-Leucine; Leucylglycine; Leucylleucine; L-Lysine; L-Malate; Maltose; D-Mannose; Methanol; D-Methionine; L-Methionine; L-methionyl-L-alanine; L-methionine-R-sulfoxide; L-Methionine Sulfoxide; magnesium; Molybdate; methanesulfonate; Sodium; Nicotinate; Nicotinamide; Ammonium; O2; Ornithine; Orotate; Lead; pectins; L-Phenylalanine; hydrogenphosphate; Phenyllactate; (R)-Pantothenate; L-Proline; L-Prolinylglycine; Putrescine; Pyridoxamine; Pyridoxal; Pyridoxine; Reduced riboflavin; Riboflavin; Selenide; L-Serine; Sulfate; Spermidine; starch, structure 1 (1,6-{7[1,4-Glc], 4[1,4-Glc]}); Succinate; sulfoacetate; Taurine; Thiamin; L-Threonine; Thymidine; L-Tryptophan; L-Tyrosine; Uracil; Urate; Urea; L-Valine; Xanthine; D-Xylose.

Boundary reactions, cytoplasm, both ways: Hydroxypyruvate.